# Pyruvate metabolism - Staphylococcus aureus subsp. aureus SA40 (CA-MRSA)
KEGG pathway saus00620
Organism: Staphylococcus aureus subsp. aureus SA40 (CA-MRSA) (Prokaryotes > Bacteria > Bacilli > Staphylococcus)
Projected from a reference pathway through KEGG orthologs, so not all of it need apply to this organism.
Class: Metabolism > Carbohydrate metabolism

Pyruvate oxidation, pyruvate => acetyl-CoA (module M00307, complete in this genome)
(1) Pyruvate + Thiamin diphosphate => 2-(alpha-Hydroxyethyl)thiamine diphosphate. Pyruvate + Thiamin diphosphate <=> 2-(alpha-Hydroxyethyl)thiamine diphosphate + CO2 (R00014, EC 1.2.4.1). Catalysed by pyruvate dehydrogenase E1 component subunit alpha: pdhA (SA40_0964); pyruvate dehydrogenase E1 component subunit beta: pdhB (SA40_0965).
(2) 2-(alpha-Hydroxyethyl)thiamine diphosphate + Enzyme N6-(lipoyl)lysine <=> [Dihydrolipoyllysine-residue acetyltransferase] S-acetyldihydrolipoyllysine + Thiamin diphosphate (R03270, EC 1.2.4.1). Catalysed by pyruvate dehydrogenase E1 component subunit alpha: pdhA; pyruvate dehydrogenase E1 component subunit beta: pdhB.
(3) [Dihydrolipoyllysine-residue acetyltransferase] S-acetyldihydrolipoyllysine <=> Acetyl-CoA + Enzyme N6-(dihydrolipoyl)lysine. Acetyl-CoA + Enzyme N6-(dihydrolipoyl)lysine <=> CoA + [Dihydrolipoyllysine-residue acetyltransferase] S-acetyldihydrolipoyllysine (R02569, EC 2.3.1.12). Catalysed by pyruvate dehydrogenase E2 component (dihydrolipoyllysine-residue acetyltransferase): pdhC (SA40_0966).
  Alternative to steps 1-3: Pyruvate => Acetyl-CoA. Pyruvate + CoA + NAD+ <=> Acetyl-CoA + CO2 + NADH + H+ (R00209, EC 1.2.1.104). Catalysed by pyruvate dehydrogenase E1 component subunit alpha: pdhA; pyruvate dehydrogenase E1 component subunit beta: pdhB; dihydrolipoyl dehydrogenase: pdhD (SA40_0967), bfmBC (SA40_1390); pyruvate dehydrogenase E2 component (dihydrolipoyllysine-residue acetyltransferase): pdhC. Alternatively: 2 Reduced ferredoxin + Acetyl-CoA + CO2 + 2 H+ <=> 2 Oxidized ferredoxin + Pyruvate + CoA (R01196, EC 1.2.7.11). Catalysed by 2-oxoglutarate/2-oxoacid ferredoxin oxidoreductase subunit alpha: SA40_1162; 2-oxoglutarate/2-oxoacid ferredoxin oxidoreductase subunit beta: SA40_1163.
(4) Enzyme N6-(dihydrolipoyl)lysine <=> Enzyme N6-(lipoyl)lysine. Enzyme N6-(dihydrolipoyl)lysine + NAD+ <=> Enzyme N6-(lipoyl)lysine + NADH + H+ (R07618, EC 1.8.1.4). Catalysed by dihydrolipoyl dehydrogenase: pdhD, bfmBC.

Phosphate acetyltransferase-acetate kinase pathway, acetyl-CoA => acetate (module M00579, complete in this genome)
(1) Acetyl-CoA <=> Acetyl phosphate. Acetyl-CoA + Orthophosphate <=> CoA + Acetyl phosphate (R00230, EC 2.3.1.8). Catalysed by phosphate acetyltransferase: pta (SA40_0529).
(2) Acetyl phosphate <=> Acetate. ATP + Acetate <=> ADP + Acetyl phosphate (R00315, EC 2.7.2.1). Catalysed by acetate kinase: ackA (SA40_1572).

Further reactions
  Phosphoenolpyruvate => Pyruvate. ATP + Pyruvate <=> ADP + Phosphoenolpyruvate (R00200, EC 2.7.1.40). Catalysed by pyruvate kinase: pyk (SA40_1558).
  Pyruvate => Acetyl phosphate. Pyruvate + Orthophosphate + Oxygen <=> Acetyl phosphate + Hydrogen peroxide + CO2 (R00207, EC 1.2.3.3). Catalysed by pyruvate oxidase: cidC (SA40_2291).
  Acetyl phosphate => Acetate. Acetyl phosphate + H2O <=> Acetate + Orthophosphate (R00317, EC 3.6.1.7). Catalysed by acylphosphatase: SA40_1280.
  Acetyl-CoA + Formate <=> Pyruvate. Acetyl-CoA + Formate <=> CoA + Pyruvate (R00212, EC 2.3.1.54). Catalysed by formate C-acetyltransferase: SA40_0182.
  Acetate <=> Acetyl adenylate. ATP + Acetate <=> Diphosphate + Acetyl adenylate (R00316, EC 6.2.1.1). Catalysed by acetyl-CoA synthetase: acsA (SA40_1595), SA40_2363.
  Acetyl adenylate <=> Acetyl-CoA. Acetyl adenylate + CoA <=> AMP + Acetyl-CoA (R00236, EC 6.2.1.1). Catalysed by acetyl-CoA synthetase: acsA, SA40_2363.
  Acetyl-CoA => Acetoacetyl-CoA. 2 Acetyl-CoA <=> CoA + Acetoacetyl-CoA (R00238, EC 2.3.1.9). Catalysed by acetyl-CoA C-acetyltransferase: thl (SA40_0310), SA40_0516.
  (S)-Malate <=> Pyruvate. (S)-Malate + NAD+ <=> Pyruvate + CO2 + NADH + H+ (R00214, EC 1.1.1.38). Catalysed by malate dehydrogenase (oxaloacetate-decarboxylating): SA40_1562.
  Pyruvate => Oxaloacetate. ATP + Pyruvate + HCO3- <=> ADP + Orthophosphate + Oxaloacetate (R00344, EC 6.4.1.1). Catalysed by pyruvate carboxylase: SA40_0985.
  Acetyl-CoA => Malonyl-CoA. ATP + Acetyl-CoA + HCO3- <=> ADP + Orthophosphate + Malonyl-CoA (R00742, EC 6.4.1.2). Catalysed by acetyl-CoA carboxylase, biotin carboxylase subunit: accC (SA40_1398), SA40_1476; acetyl-CoA carboxylase carboxyl transferase subunit alpha: accA (SA40_1560); acetyl-CoA carboxylase carboxyl transferase subunit beta: accD (SA40_1561); acetyl-CoA carboxylase biotin carboxyl carrier protein: accB (SA40_1399), SA40_1477.
  Acetyl-CoA <=> Acetate. Acetyl-CoA + Propanoate <=> Acetate + Propanoyl-CoA (R00928, EC 2.8.3.1). Catalysed by propionate CoA-transferase: fadX (SA40_0191).
  Acetyl-CoA => alpha-Isopropylmalate. alpha-Isopropylmalate + CoA <=> Acetyl-CoA + 3-Methyl-2-oxobutanoic acid + H2O (R01213, EC 2.3.3.13). Catalysed by 2-isopropylmalate synthase: SA40_0843, leuA (SA40_1814).
  (R)-Lactate <=> Pyruvate. (R)-Lactate + NAD+ <=> Pyruvate + NADH + H+ (R00704, EC 1.1.1.28). Catalysed by D-lactate dehydrogenase: ddh (SA40_2277), SA40_2313.
  Oxaloacetate <=> Phosphoenolpyruvate. ATP + Oxaloacetate <=> ADP + Phosphoenolpyruvate + CO2 (R00341, EC 4.1.1.49). Catalysed by phosphoenolpyruvate carboxykinase (ATP): pckA (SA40_1648).
  Phosphoenolpyruvate => Pyruvate. Nucleoside triphosphate + Pyruvate <=> NDP + Phosphoenolpyruvate (R02320, EC 2.7.1.40). Catalysed by pyruvate kinase: pyk.
  (S)-Malate <=> Fumarate. (S)-Malate <=> Fumarate + H2O (R01082, EC 4.2.1.2). Catalysed by fumarate hydratase, class II: citG (SA40_1692).
  (S)-Malate <=> Oxaloacetate. (S)-Malate + FAD <=> Oxaloacetate + FADH2 (R01257, EC 1.1.5.4). Catalysed by malate dehydrogenase (quinone): mqo1 (SA40_2114), mqo2 (SA40_2361).
  (S)-Malate => (S)-Lactate. (S)-Malate <=> (S)-Lactate + CO2 (R11074, EC 4.1.1.101). Catalysed by malolactic enzyme: mleA (SA40_0708).
  (S)-Lactate <=> Pyruvate. (S)-Lactate + NAD+ <=> Pyruvate + NADH + H+ (R00703, EC 1.1.1.27). Catalysed by L-lactate dehydrogenase: ldh1 (SA40_0197), ldh2 (SA40_2356).
  Acetaldehyde <=> Acetyl-CoA. Acetaldehyde + CoA + NAD+ <=> Acetyl-CoA + NADH + H+ (R00228, EC 1.2.1.10). Catalysed by acetaldehyde dehydrogenase / alcohol dehydrogenase: adhE (SA40_0115).
  Acetaldehyde <=> Acetate. Acetaldehyde + NAD+ + H2O <=> Acetate + NADH + H+ (R00710, EC 1.2.1.3). Catalysed by aldehyde dehydrogenase (NAD+): SA40_0134, SA40_1881.
  Ethanol <=> Acetaldehyde. Ethanol + NAD+ <=> Acetaldehyde + NADH + H+ (R00754, EC 1.1.1.1). Catalysed by acetaldehyde dehydrogenase / alcohol dehydrogenase: adhE; alcohol dehydrogenase, propanol-preferring: adhA (SA40_0548).
  (R)-S-Lactoylglutathione => (R)-Lactate. (R)-S-Lactoylglutathione + H2O <=> Glutathione + (R)-Lactate (R01736, EC 3.1.2.6). Catalysed by hydroxyacylglutathione hydrolase: SA40_1416.
  Methylglyoxal => (R)-Lactate. (R)-Lactate <=> Methylglyoxal + H2O (R09796, EC 4.2.1.130). Catalysed by D-lactate dehydratase / protein deglycase: SA40_0491.

Other genes on the map
  SA40_0835: fumarylacetoacetate (FAA) hydrolase family protein [K29029; EC 5.3.2.2]

Compounds on the reference map, across all species
Pyruvate; Acetyl-CoA; Acetate; Oxaloacetate; Succinate; Formate; Thiamin diphosphate; Phosphoenolpyruvate; Malonyl-CoA; Acetaldehyde; Fumarate; (S)-Malate; (S)-Lactate; Acetyl phosphate; (R)-Lactate; Acetoacetyl-CoA; (S)-Lactaldehyde; Ethanol; Methylglyoxal; (R)-Lactaldehyde; (R)-2-Hydroxybutane-1,2,4-tricarboxylate; (R)-2-Ethylmalate; alpha-Isopropylmalate; Acetylenedicarboxylate; (R)-S-Lactoylglutathione; 2-Hydroxyethylenedicarboxylate; 2-(alpha-Hydroxyethyl)thiamine diphosphate; Acetyl adenylate; 2-Propylmalate; Enzyme N6-(lipoyl)lysine; Enzyme N6-(dihydrolipoyl)lysine; [Dihydrolipoyllysine-residue acetyltransferase] S-acetyldihydrolipoyllysine

Modules complete in this genome
  Phosphate acetyltransferase-acetate kinase pathway, acetyl-CoA => acetate (M00579)
  Pyruvate oxidation, pyruvate => acetyl-CoA (M00307)

Related pathways
  Glycolysis / Gluconeogenesis; Citrate cycle (TCA cycle); Fatty acid biosynthesis; Alanine, aspartate and glutamate metabolism; Glycine, serine and threonine metabolism; Valine, leucine and isoleucine biosynthesis; Lysine biosynthesis; Glyoxylate and dicarboxylate metabolism; Propanoate metabolism; Butanoate metabolism; Nicotinate and nicotinamide metabolism
